filtered-Reactions.tbl (DriesClose/Validation-PaRMMoSaHN): glycogen biosynthesis III (from alpha-maltose 1-phosphate)
Organism: an organism or community that the file does not name
10 reactions and 4 genes.

reaction | equation | compartment | EC | gene rule | PMID
rxn00704_c0: alpha-D-Glucose 1-phosphate 1,6-phosphomutase | Glucose-1-phosphate ⇌ D-glucose-6-phosphate | cytosol | 5.4.2.2, 2.7.5.1 | BPNJPA_02975 | -
rxn00778_c0: D-Ribose 1,5-phosphomutase | Ribose 1-phosphate ⇌ ribose-5-phosphate | cytosol | 5.4.2.7, 2.7.5.6 | BPNJPA_00425 or BPNJPA_02975 | -
rxn01134_c0: Maltose alpha-D-glucosylmutase | Maltose ⇌ TRHL | cytosol | 5.4.99.16 | BPNJPA_01000 | -
rxn15225_c0: Maltose alpha-D-glucosylmutase | alpha-Maltose ⇌ TRHL | cytosol | 5.4.99.16 | BPNJPA_01000 | -
rxn15226_c0: Maltose alpha-D-glucosylmutase | beta-Maltose ⇌ TRHL | cytosol | 5.4.99.16 | BPNJPA_01000 | -
rxn02379_c0: alpha-D-Hexose 1-phosphate 1,6-phosphomutase | alpha-D-Hexose 1-phosphate ⇌ alpha-D-Hexose 6-phosphate | cytosol | 5.4.2.2, 2.7.5.1 | BPNJPA_02975 | -
rxn08605_c0: 1,4-alpha-glucan branching enzyme (glycogen -> bglycogen) | branching glycogen → Glycogen | cytosol | 2.4.1.18 | BPNJPA_14915 | -
rxn09399_c0: 1,4-alpha-glucan branching enzyme | Amylose ⇌ Glycogen | cytosol | 2.4.1.18 | BPNJPA_14915 | -
rxn12204_c0: alpha-D-glucose 1,6-phosphomutase | Glucose-1-phosphate ⇌ beta-D-Glucose 6-phosphate | cytosol | 5.4.2.2, 2.7.5.1 | BPNJPA_02975 | -
rxn15115_c0: D-Ribose 1,5-phosphomutase | Ribose 1-phosphate ⇌ alpha-D-Ribose 5-phosphate | cytosol | 5.4.2.7, 2.7.5.6 | BPNJPA_00425 or BPNJPA_02975 | -

Genes: BPNJPA_02975, BPNJPA_00425, BPNJPA_01000, BPNJPA_14915